Vitamins and Cofactor Biosynthesis in an organism or community that the file does not name
Subsystem of SRR9205558.asm1 (Gibbons-Lab/2021_microbiome_course_data), a genome-scale metabolic model of an organism or community that the file does not name. It holds 5 reactions and 3 genes.
The model file names no subsystems; reactions are grouped by the subsystem or pathway that their identifiers have in BiGG, VMH, KEGG or MetaCyc, so a group may be only a fragment of its pathway.

reaction | equation | compartment | EC | gene rule | PMID
Hydroxymethylpyrimidine kinase (CTP) | 4-Amino-5-hydroxymethyl-2-methylpyrimidine + CTP -> 4-Amino-2-methyl-5-phosphomethylpyrimidine + CDP + H+ | cytosol | - | k141_68_149 | -
Hydroxymethylpyrimidine kinase (UTP) | 4-Amino-5-hydroxymethyl-2-methylpyrimidine + UTP -> 4-Amino-2-methyl-5-phosphomethylpyrimidine + H+ + UDP | cytosol | - | k141_68_149 | -
Hydroxymethylpyrimidine kinase (GTP) | 4-Amino-5-hydroxymethyl-2-methylpyrimidine + GTP -> 4-Amino-2-methyl-5-phosphomethylpyrimidine + GDP + H+ | cytosol | - | k141_68_149 | -
5,10-methylenetetrahydrofolate reductase (FADH2) | FADH2 + H+ + 5,10-Methylenetetrahydrofolate -> 5-Methyltetrahydrofolate + FAD | cytosol | 1.7.99.5 | k141_36_5 | -
Phosphopantothenate-cysteine ligase | D-4'-Phosphopantothenate + CTP + L-Cysteine -> N-((R)-4-Phosphopantothenoyl)-L-cysteine + CDP + H+ + Phosphate | cytosol | 6.3.2.5 | k141_55_21 | -

Genes: k141_68_149, k141_36_5, k141_55_21